# Acarbose and validamycin biosynthesis - Synechococcus sp. RCC307
KEGG pathway syr00525
Organism: Synechococcus sp. RCC307 (Prokaryotes > Bacteria > Cyanobacteriota > Synechococcus)
Genes are placed on KEGG's reference pathway by orthology. The organism may not use every step.
Class: Metabolism > Biosynthesis of other secondary metabolites

[Reactions]
- D-Glucose 1-phosphate => dTDP-glucose. dTTP + D-Glucose 1-phosphate <=> Diphosphate + dTDP-glucose (R02328, EC 2.7.7.24). Catalysed by glucose-1-phosphate thymidylyltransferase: rmlA (SynRCC307_0081).
- dTDP-glucose => dTDP-4-oxo-6-deoxy-D-glucose. dTDP-glucose <=> dTDP-4-oxo-6-deoxy-D-glucose + H2O (R06513, EC 4.2.1.46). Catalysed by dTDP-glucose 4,6-dehydratase: rfbB (SynRCC307_0084).
